RA4 (SystemsBioinformatics/pub-data): Caprolactam degradation
Organism: Pseudomonas putida KT2440
3 reactions and 7 genes.

1. epsilon-Caprolactone lactonohydrolase (R03751), EC 3.1.1.17, 3.1.1.83
   H2O + epsilon-Caprolactone <-> 6-Hydroxyhexanoic acid  (system)
   Genes: PP_4218 or PP_3812

2. N-cyclohexylformamide hydro-lyase (R05771), EC 4.2.1.103
   N-Cyclohexylformamide <-> H2O + Cyclohexyl isocyanide  (system)
   Genes: PP_5245

3. dicarboxylate acyl-coa dehydrogenase (c6:0) (R06943), EC 1.3.99.-
   FAD + Adipyl-CoA <-> FADH2 + 5-Carboxy-2-pentenoyl-CoA  (system)
   Genes: PP_3492 or PP_2216 or PP_3725 or PP_2039

Genes: PP_4218, PP_3812, PP_5245, PP_3492, PP_2216, PP_3725, PP_2039